One subsystem of model (mjenior/Klebsiella_2021), a genome-scale metabolic model of Klebsiella pneumoniae subsp. pneumoniae MGH 78578: 66 reactions and 29 genes.
The model file names no subsystems; reactions are grouped by the subsystem or pathway that their identifiers have in BiGG, VMH, KEGG or MetaCyc, so a group may be only a fragment of its pathway.

reaction | equation | compartment | EC | gene rule | PMID
3-oxoacyl-[acyl-carrier-protein] reductase (n-C4:0) | Acetoacetyl-ACP + H+ + NADPH => (3R)-3-Hydroxyacyl-[acyl-carrier protein] + NADP+ | cytosol | 1.1.1.100 | fabG | -
3-hydroxyacyl-[acyl-carrier-protein] dehydratase (n-C4:0) | (3R)-3-Hydroxyacyl-[acyl-carrier protein] => But-2-enoyl-[acyl-carrier protein] + H2O | cytosol | 4.2.1.58 | fabZ or fabA | -
Enoyl-[acyl-carrier-protein] reductase (NADH) (n-C4:0) | But-2-enoyl-[acyl-carrier protein] + H+ + NADH => Butyryl-ACP (n-C4:0ACP) + NAD+ | cytosol | 2.3.1.- | fabI | -
3-oxoacyl-[acyl-carrier-protein] synthase (n-C6:0) | Butyryl-ACP (n-C4:0ACP) + H+ + Malonyl-[acyl-carrier protein] => 3-Oxohexanoyl-[acyl-carrier protein] + Acyl carrier protein + CO2 | cytosol | 2.3.1.86 | fabB or fabF | -
3-oxoacyl-[acyl-carrier-protein] reductase (n-C6:0) | 3-Oxohexanoyl-[acyl-carrier protein] + H+ + NADPH => (R)-3-Hydroxyhexanoyl-[acyl-carrier protein] + NADP+ | cytosol | 2.3.1.86, 2.3.1.-, 2.3.1.85, 1.1.1.100 | fabG | -
3-hydroxyacyl-[acyl-carrier-protein] dehydratase (n-C6:0) | (R)-3-Hydroxyhexanoyl-[acyl-carrier protein] => H2O + Trans-Hex-2-enoyl-[acyl-carrier protein] | cytosol | 2.3.1.85, 4.2.1.58, 2.3.1.86, 4.2.1.59, 2.3.1.- | fabA or fabZ | -
Enoyl-[acyl-carrier-protein] reductase (NADH) (n-C6:0) | H+ + NADH + Trans-Hex-2-enoyl-[acyl-carrier protein] => Hexanoyl-ACP (n-C6:0ACP) + NAD+ | cytosol | 2.3.1.- | fabI | -
3-oxoacyl-[acyl-carrier-protein] synthase (n-C8:0) | H+ + Hexanoyl-ACP (n-C6:0ACP) + Malonyl-[acyl-carrier protein] => 3-Oxooctanoyl-[acyl-carrier protein] + Acyl carrier protein + CO2 | cytosol | 2.3.1.86 | fabB or fabF | -
3-oxoacyl-[acyl-carrier-protein] reductase (n-C8:0) | 3-Oxooctanoyl-[acyl-carrier protein] + H+ + NADPH => (R)-3-Hydroxyoctanoyl-[acyl-carrier protein] + NADP+ | cytosol | 2.3.1.86, 2.3.1.-, 2.3.1.85, 1.1.1.100 | fabG | -
3-hydroxyacyl-[acyl-carrier-protein] dehydratase (n-C8:0) | (R)-3-Hydroxyoctanoyl-[acyl-carrier protein] => H2O + Trans-Oct-2-enoyl-[acyl-carrier protein] | cytosol | 2.3.1.85, 4.2.1.58, 2.3.1.86, 4.2.1.61, 4.2.1.59, 2.3.1.- | fabZ or fabA | -
Enoyl-[acyl-carrier-protein] reductase (NADH) (n-C8:0) | H+ + NADH + Trans-Oct-2-enoyl-[acyl-carrier protein] => NAD+ + Octanoyl-ACP (n-C8:0ACP) | cytosol | 2.3.1.- | fabI | -
3-oxoacyl-[acyl-carrier-protein] synthase (n-C10:0) | H+ + Malonyl-[acyl-carrier protein] + Octanoyl-ACP (n-C8:0ACP) => 3-Oxodecanoyl-[acyl-carrier protein] + Acyl carrier protein + CO2 | cytosol | 2.3.1.86 | fabF or fabB | -
3-oxoacyl-[acyl-carrier-protein] reductase (n-C10:0) | 3-Oxodecanoyl-[acyl-carrier protein] + H+ + NADPH => (R)-3-Hydroxydecanoyl-[acyl-carrier protein] + NADP+ | cytosol | 2.3.1.86, 2.3.1.-, 2.3.1.85, 1.1.1.100 | fabG | -
3-hydroxyacyl-[acyl-carrier-protein] dehydratase (n-C10:0) | (R)-3-Hydroxydecanoyl-[acyl-carrier protein] => H2O + Trans-Dec-2-enoyl-[acyl-carrier protein] | cytosol | 2.3.1.85, 4.2.1.58, 4.2.1.60, 2.3.1.86, 4.2.1.61, 4.2.1.59, 2.3.1.- | fabZ or fabA | -
Enoyl-[acyl-carrier-protein] reductase (NADH) (n-C10:0) | H+ + NADH + Trans-Dec-2-enoyl-[acyl-carrier protein] => Decanoyl-ACP (n-C10:0ACP) + NAD+ | cytosol | 2.3.1.- | fabI | -
3-oxoacyl-[acyl-carrier-protein] synthase (n-C12:0) | Decanoyl-ACP (n-C10:0ACP) + H+ + Malonyl-[acyl-carrier protein] => 3-Oxododecanoyl-[acyl-carrier protein] + Acyl carrier protein + CO2 | cytosol | 2.3.1.86 | fabB or fabF | -
3-oxoacyl-[acyl-carrier-protein] reductase (n-C12:0) | 3-Oxododecanoyl-[acyl-carrier protein] + H+ + NADPH => (R)-3-Hydroxydodecanoyl-[acyl-carrier protein] + NADP+ | cytosol | 2.3.1.86, 2.3.1.-, 2.3.1.85, 1.1.1.100 | fabG | -
3-hydroxyacyl-[acyl-carrier-protein] dehydratase (n-C12:0) | (R)-3-Hydroxydodecanoyl-[acyl-carrier protein] => H2O + Trans-Dodec-2-enoyl-[acyl-carrier protein] | cytosol | 2.3.1.85, 4.2.1.58, 4.2.1.60, 2.3.1.86, 4.2.1.61, 4.2.1.59, 2.3.1.- | fabZ or fabA | -
Enoyl-[acyl-carrier-protein] reductase (NADH) (n-C12:0) | H+ + NADH + Trans-Dodec-2-enoyl-[acyl-carrier protein] => Dodecanoyl-ACP (n-C12:0ACP) + NAD+ | cytosol | 2.3.1.- | fabI | -
3-oxoacyl-[acyl-carrier-protein] synthase (n-C14:0) | Dodecanoyl-ACP (n-C12:0ACP) + H+ + Malonyl-[acyl-carrier protein] => 3-Oxotetradecanoyl-[acyl-carrier protein] + Acyl carrier protein + CO2 | cytosol | 2.3.1.86 | fabF or fabB | -
3-oxoacyl-[acyl-carrier-protein] reductase (n-C14:0) | 3-Oxotetradecanoyl-[acyl-carrier protein] + H+ + NADPH => (R)-3-Hydroxytetradecanoyl-[acyl-carrier protein] + NADP+ | cytosol | 2.3.1.86, 2.3.1.-, 2.3.1.85, 1.1.1.100 | fabG | -
3-hydroxyacyl-[acyl-carrier-protein] dehydratase (n-C14:0) | (R)-3-Hydroxytetradecanoyl-[acyl-carrier protein] => H2O + Trans-Tetradec-2-enoyl-[acyl-carrier protein] | cytosol | 2.3.1.85, 2.3.1.86, 4.2.1.61, 4.2.1.59, 2.3.1.- | fabZ or fabA | -
Enoyl-[acyl-carrier-protein] reductase (NADH) (n-C14:0) | H+ + NADH + Trans-Tetradec-2-enoyl-[acyl-carrier protein] => Myristoyl-ACP (n-C14:0ACP) + NAD+ | cytosol | 2.3.1.- | fabI | -
3-oxoacyl-[acyl-carrier-protein] synthase (n-C16:0) | H+ + Malonyl-[acyl-carrier protein] + Myristoyl-ACP (n-C14:0ACP) => 3-Oxohexadecanoyl-[acyl-carrier protein] + Acyl carrier protein + CO2 | cytosol | 2.3.1.86 | fabB or fabF | -
3-oxoacyl-[acyl-carrier-protein] reductase (n-C16:0) | 3-Oxohexadecanoyl-[acyl-carrier protein] + H+ + NADPH => R-3-hydroxypalmitoyl-[acyl-carrier protein] + NADP+ | cytosol | 2.3.1.86, 2.3.1.-, 2.3.1.85, 1.1.1.100 | fabG | -
3-hydroxyacyl-[acyl-carrier-protein] dehydratase (n-C16:0) | R-3-hydroxypalmitoyl-[acyl-carrier protein] => H2O + Trans-Hexadec-2-enoyl-[acyl-carrier protein] | cytosol | 2.3.1.85, 2.3.1.86, 4.2.1.61, 4.2.1.59, 2.3.1.- | fabA or fabZ | -
Enoyl-[acyl-carrier-protein] reductase (NADH) (n-C16:0) | H+ + NADH + Trans-Hexadec-2-enoyl-[acyl-carrier protein] => NAD+ + Palmitoyl-ACP (n-C16:0ACP) | cytosol | 1.3.1.9 | fabI | -
Fatty-acyl-ACP hydrolase | H2O + Myristoyl-ACP (n-C14:0ACP) => Acyl carrier protein + H+ + Tetradecanoate (n-C14:0) | cytosol | 3.1.2.14 | yajB | -
Trans-2-decenoyl-ACP isomerase | Trans-Dec-2-enoyl-[acyl-carrier protein] => Cis-dec-3-enoyl-[acyl-carrier protein] (n-C10:1) | cytosol | - | fabA | -
3-oxoacyl-[acyl-carrier-protein] synthase (n-C12:1) | Cis-dec-3-enoyl-[acyl-carrier protein] (n-C10:1) + H+ + Malonyl-[acyl-carrier protein] => 3-oxo-cis-dodec-5-enoyl-[acyl-carrier protein] + Acyl carrier protein + CO2 | cytosol | 2.3.1.41 | fabB | -
3-oxoacyl-[acyl-carrier-protein] reductase (n-C12:1) | 3-oxo-cis-dodec-5-enoyl-[acyl-carrier protein] + H+ + NADPH => (R)-3-hydroxy-cis-dodec-5-enoyl-[acyl-carrier protein] + NADP+ | cytosol | 1.1.1.100 | fabG | -
3-hydroxyacyl-[acyl-carrier-protein] dehydratase (n-C12:1) | (R)-3-hydroxy-cis-dodec-5-enoyl-[acyl-carrier protein] => H2O + Trans-3-cis-5-dodecenoyl-[acyl-carrier protein] | cytosol | 4.2.1.61 | fabZ or fabA | -
Enoyl-[acyl-carrier-protein] reductase (NADH) (n-C12:1) | H+ + NADH + Trans-3-cis-5-dodecenoyl-[acyl-carrier protein] => Cis-dodec-5-enoyl-[acyl-carrier protein] (n-C12:1) + NAD+ | cytosol | 1.3.1.9 | fabI | -
3-oxoacyl-[acyl-carrier-protein] synthase (n-C14:1) | Cis-dodec-5-enoyl-[acyl-carrier protein] (n-C12:1) + H+ + Malonyl-[acyl-carrier protein] => 3-oxo-cis-myristol-7-eoyl-[acyl-carrier protein] + Acyl carrier protein + CO2 | cytosol | 2.3.1.41 | fabB | -
3-oxoacyl-[acyl-carrier-protein] reductase (n-C14:1) | 3-oxo-cis-myristol-7-eoyl-[acyl-carrier protein] + H+ + NADPH => (R)-3-hydroxy-cis-myristol-7-eoyl-[acyl-carrier protein] + NADP+ | cytosol | 1.1.1.100 | fabG | -
3-hydroxyacyl-[acyl-carrier-protein] dehydratase (n-C14:1) | (R)-3-hydroxy-cis-myristol-7-eoyl-[acyl-carrier protein] => H2O + Trans-3-cis-7-myristoleoyl-[acyl-carrier protein] | cytosol | 4.2.1.61 | fabA or fabZ | -
Enoyl-[acyl-carrier-protein] reductase (NADH) (n-C14:1) | H+ + NADH + Trans-3-cis-7-myristoleoyl-[acyl-carrier protein] => NAD+ + Cis-tetradec-7-enoyl-[acyl-carrier protein] (n-C14:1) | cytosol | 1.3.1.9 | fabI | -
3-oxoacyl-[acyl-carrier-protein] synthase (n-C16:1) | H+ + Malonyl-[acyl-carrier protein] + Cis-tetradec-7-enoyl-[acyl-carrier protein] (n-C14:1) => 3-oxo-cis-palm-9-eoyl-[acyl-carrier protein] + Acyl carrier protein + CO2 | cytosol | 2.3.1.41 | fabB | -
3-oxoacyl-[acyl-carrier-protein] reductase (n-C16:1) | 3-oxo-cis-palm-9-eoyl-[acyl-carrier protein] + H+ + NADPH => (R)-3-hydroxy-cis-palm-9-eoyl-[acyl-carrier protein] + NADP+ | cytosol | 1.1.1.100 | fabG | -
3-hydroxyacyl-[acyl-carrier-protein] dehydratase (n-C16:1) | (R)-3-hydroxy-cis-palm-9-eoyl-[acyl-carrier protein] => H2O + Trans-3-cis-9-palmitoleoyl-[acyl-carrier protein] | cytosol | 4.2.1.61 | fabZ or fabA | -
Enoyl-[acyl-carrier-protein] reductase (NADH) (n-C16:1) | H+ + NADH + Trans-3-cis-9-palmitoleoyl-[acyl-carrier protein] => Cis-hexadec-9-enoyl-[acyl-carrier protein] (n-C16:1) + NAD+ | cytosol | 1.3.1.9 | fabI | -
3-oxoacyl-[acyl-carrier-protein] synthase (n-C18:1) | H+ + Cis-hexadec-9-enoyl-[acyl-carrier protein] (n-C16:1) + Malonyl-[acyl-carrier protein] => 3-oxo-cis-vacc-11-enoyl-[acyl-carrier protein] + Acyl carrier protein + CO2 | cytosol | 2.3.1.179 | fabF | -
3-oxoacyl-[acyl-carrier-protein] reductase (n-C18:1) | 3-oxo-cis-vacc-11-enoyl-[acyl-carrier protein] + H+ + NADPH => (R)-3-hydroxy-cis-vacc-11-enoyl-[acyl-carrier protein] + NADP+ | cytosol | 1.1.1.100 | fabG | -
3-hydroxyacyl-[acyl-carrier-protein] dehydratase (n-C18:1) | (R)-3-hydroxy-cis-vacc-11-enoyl-[acyl-carrier protein] => H2O + Trans-3-cis-11-vacceoyl-[acyl-carrier protein] | cytosol | 4.2.1.61 | fabZ or fabA | -
Enoyl-[acyl-carrier-protein] reductase (NADH) (n-C18:1) | H+ + NADH + Trans-3-cis-11-vacceoyl-[acyl-carrier protein] => NAD+ + Cis-octadec-11-enoyl-[acyl-carrier protein] (n-C18:1) | cytosol | 1.3.1.9 | fabI | -
D-alanine-D-alanine ligase (reversible) | 2 D-Alanine + ATP C10H12N5O13P3 => ADP C10H12N5O10P2 + D-Alanyl-D-alanine + H+ + Phosphate | cytosol | 6.3.2.4 | ddl or ddl | -
UDP-N-acetylmuramoyl-L-alanyl-D-glutamyl-meso-2,6-diaminopimeloyl-D-alanyl-D-alanine synthetase | D-Alanyl-D-alanine + ATP C10H12N5O13P3 + UDP-N-acetylmuramoyl-L-alanyl-D-gamma-glutamyl-meso-2,6-diaminopimelate => ADP C10H12N5O10P2 + H+ + Phosphate + UDP-N-acetylmuramoyl-L-alanyl-D-glutamyl-meso-2,6-diaminopimeloyl-D-alanyl-D-alanine | cytosol | 6.3.2.10 | murF | -
Phospho-N-acetylmuramoyl-pentapeptide-transferase (meso-2,6-diaminopimelate) | Undecaprenyl phosphate + UDP-N-acetylmuramoyl-L-alanyl-D-glutamyl-meso-2,6-diaminopimeloyl-D-alanyl-D-alanine => Undecaprenyl-diphospho-N-acetylmuramoyl-L-alanyl-D-glutamyl-meso-2,6-diaminopimeloyl-D-alanyl-D-alanine + UMP C9H11N2O9P | cytosol | 2.7.8.13 | mraY | -
UDP-N-acetylglucosamine-N-acetylmuramyl-(pentapeptide)pyrophosphoryl-undecaprenol N-acetylglucosamine transferase | UDP-N-acetyl-D-glucosamine + Undecaprenyl-diphospho-N-acetylmuramoyl-L-alanyl-D-glutamyl-meso-2,6-diaminopimeloyl-D-alanyl-D-alanine => H+ + Undecaprenyl-diphospho-N-acetylmuramoyl-(N-acetylglucosamine)-L-ala-D-glu-meso-2,6-diaminopimeloyl-D-ala-D-ala + UDP C9H11N2O12P2 | cytosol | 2.4.1.227 | murG | -
Glucose-1-phosphate thymidylyltransferase | DTTP C10H13N2O14P3 + D-Glucose 1-phosphate + H+ => DTDPglucose + Diphosphate | cytosol | 2.7.7.24 | rmlA or rmlA or rmlA | -
DTDPglucose 4,6-dehydratase | DTDPglucose => DTDP-4-dehydro-6-deoxy-D-glucose + H2O | cytosol | 4.2.1.46 | rmlB or rmlB or rmlB | -
DTDP-4-dehydrorhamnose 3,5-epimerase | DTDP-4-dehydro-6-deoxy-D-glucose => DTDP-4-dehydro-6-deoxy-L-mannose | cytosol | 5.1.3.13 | rmlC or rmlC | -
DTDP-4-dehydrorhamnose reductase | DTDP-4-dehydro-6-deoxy-L-mannose + H+ + NADPH => DTDP-L-rhamnose + NADP+ | cytosol | 1.1.1.133 | rmlD or rmlD | -
UTP-glucose-1-phosphate uridylyltransferase (irreversible) | D-Glucose 1-phosphate + H+ + UTP C9H11N2O15P3 => Diphosphate + UDPglucose | cytosol | 2.7.7.9, 2.7.7.64 | galU | -
UDPglucose 6-dehydrogenase | H2O + 2 NAD+ + UDPglucose => 3 H+ + 2 NADH + UDP-D-glucuronate | cytosol | 1.1.1.22 | ugd | -
Glutamine-fructose-6-phosphate transaminase | D-Fructose 6-phosphate + L-Glutamine => D-Glucosamine 6-phosphate + L-Glutamate | cytosol | 2.6.1.16 | glmS | -
Phosphoglucosamine mutase | D-Glucosamine 6-phosphate => D-Glucosamine 1-phosphate | cytosol | 5.4.2.10 | glmM | -
Glucosamine-1-phosphate N-acetyltransferase | Acetyl-CoA + D-Glucosamine 1-phosphate => N-Acetyl-D-glucosamine 1-phosphate + CoA + H+ | cytosol | 2.3.1.4, 2.3.1.157 | glmU | -
UDP-N-acetylglucosamine diphosphorylase | N-Acetyl-D-glucosamine 1-phosphate + H+ + UTP C9H11N2O15P3 => Diphosphate + UDP-N-acetyl-D-glucosamine | cytosol | 2.7.7.23 | glmU | -
UDP-N-acetylglucosamine 1-carboxyvinyltransferase | Phosphoenolpyruvate + UDP-N-acetyl-D-glucosamine => Phosphate + UDP-N-acetyl-3-O-(1-carboxyvinyl)-D-glucosamine | cytosol | 2.5.1.7 | murA | -
UDP-N-acetylenolpyruvoylglucosamine reductase | H+ + NADPH + UDP-N-acetyl-3-O-(1-carboxyvinyl)-D-glucosamine => NADP+ + UDP-N-acetylmuramate | cytosol | 1.3.1.98 | murB | -
UDP-N-acetylmuramoyl-L-alanine synthetase | L-Alanine + ATP C10H12N5O13P3 + UDP-N-acetylmuramate => ADP C10H12N5O10P2 + H+ + Phosphate + UDP-N-acetylmuramoyl-L-alanine | cytosol | 6.3.2.8 | murC | -
UDP-N-acetylmuramoyl-L-alanyl-D-glutamate synthetase | ATP C10H12N5O13P3 + D-Glutamate + UDP-N-acetylmuramoyl-L-alanine => ADP C10H12N5O10P2 + H+ + Phosphate + UDP-N-acetylmuramoyl-L-alanyl-D-glutamate | cytosol | 6.3.2.9 | murD | -
UDP-N-acetylmuramoyl-L-alanyl-D-glutamyl-meso-2,6-diaminopimelate synthetase | Meso-2,6-Diaminoheptanedioate + ATP C10H12N5O13P3 + UDP-N-acetylmuramoyl-L-alanyl-D-glutamate => ADP C10H12N5O10P2 + H+ + Phosphate + UDP-N-acetylmuramoyl-L-alanyl-D-gamma-glutamyl-meso-2,6-diaminopimelate | cytosol | 6.3.2.13 | murE | -
Glutamate racemase | L-Glutamate => D-Glutamate | cytosol | 5.1.1.3 | murI | -
Undecaprenyl-diphosphatase | H2O + Undecaprenyl diphosphate => H+ + Phosphate + Undecaprenyl phosphate | cytosol | - | uppP or pgpB or ybjG | -

Genes: fabG, fabF, fabB, fabZ, fabA, ddl, fabI, yajB, glmU, rmlA, galU, glmS, murI, mraY, glmM, rmlC, rmlD, rmlB, ugd, murF, murE, murA, murG, murD, murC, murB, uppP, pgpB, ybjG

Subsystem: Cell Envelope Biosynthesis